ABC transporters - Sphingopyxis sp. YF1
KEGG pathway spyf02010
Organism: Sphingopyxis sp. YF1 (Prokaryotes > Bacteria > Alphaproteobacteria > Sphingopyxis)
The steps and any description are KEGG's general ones. This genome's genes are matched to them by orthology.
Class: Environmental Information Processing > Membrane transport

The ATP-binding cassette (ABC) transporters form one of the largest known protein families, and are widespread in bacteria, archaea, and eukaryotes. They couple ATP hydrolysis to active transport of a wide variety of substrates such as ions, sugars, lipids, sterols, peptides, proteins, and drugs. The structure of a prokaryotic ABC transporter usually consists of three components; typically two integral membrane proteins each having six transmembrane segments, two peripheral proteins that bind and hydrolyze ATP, and a periplasmic (or lipoprotein) substrate-binding protein. Many of the genes for the three components form operons as in fact observed in many bacterial and archaeal genomes. On the other hand, in a typical eukaryotic ABC transporter, the membrane spanning protein and the ATP-binding protein are fused, forming a multi-domain protein with the membrane-spanning domain (MSD) and the nucleotide-binding domain (NBD).

[Interactions and regulation (reference wiring, genes placed by orthology)]
- Orthophosphate is linked to the complex of EAO27_06525 [pstB] + pstA + pstC + EAO27_06540 [pstS] (relation type not given).
- Orthophosphoric monoester is linked to the complex of EAO27_12750 [phnC] + phnE + EAO27_12745 [phnD]/EAO27_17525 [phnD] (relation type not given).
- Lipoprotein is linked to the complex of EAO27_04770 [lolD]/EAO27_10480 [lolD] + EAO27_04775 [lolC_E_F]/EAO27_10485 [lolC_E_F] (relation type not given).
- Lipopolysaccharide is linked to the complex of lptB + lptG + lptF (relation type not given).
- Heme is linked to the complex of ccmA + EAO27_03995 [ccmB] + EAO27_11160 [ccmC] (relation type not given).
- Phospholipid is linked to the complex of EAO27_12320 [mlaF] + EAO27_12315 [mlaE] + EAO27_12325 [mlaD] (relation type not given).

[Genes]
- EAO27_12325: MCE family protein [K02067]
- EAO27_12315: ABC transporter permease [K02066]
- EAO27_12320: ABC transporter ATP-binding protein [K02065]
- EAO27_06540: phosphate ABC transporter substrate-binding protein [K02040]
- pstC (EAO27_06535): (GenBank) phosphate ABC transporter permease subunit PstC [K02037]
- pstA (EAO27_06530): (GenBank) phosphate ABC transporter permease PstA [K02038]
- EAO27_06525: phosphate ABC transporter ATP-binding protein [K02036; EC 7.3.2.1]
- EAO27_12745: phosphate/phosphite/phosphonate ABC transporter substrate-binding protein [K02044]
- EAO27_17525: hypothetical protein [K02044]
- phnE (EAO27_12755): (GenBank) phosphonate ABC transporter, permease protein PhnE [K02042]
- EAO27_12750: ATP-binding cassette domain-containing protein [K02041; EC 7.3.2.2]
- EAO27_04775: ABC transporter permease [K09808]
- EAO27_10485: lipoprotein-releasing ABC transporter permease subunit [K09808]
- EAO27_04770: ABC transporter ATP-binding protein [K09810; EC 7.6.2.-]
- EAO27_10480: ABC transporter ATP-binding protein [K09810; EC 7.6.2.-]
- EAO27_11160: heme ABC transporter permease [K02195]
- EAO27_03995: heme ABC transporter permease CcmB [K02194]
- ccmA (EAO27_04000): (GenBank) heme ABC exporter ATP-binding protein CcmA [K02193; EC 7.6.2.5]
- lptF (EAO27_07895): (GenBank) LPS export ABC transporter permease LptF [K07091]
- lptG (EAO27_07890): (GenBank) LPS export ABC transporter permease LptG [K11720]
- lptB (EAO27_17065): (GenBank) LPS export ABC transporter ATP-binding protein [K06861; EC 7.5.2.5]
- EAO27_18835: cell division protein [K09811]
- ftsE (EAO27_18830): (GenBank) cell division ATP-binding protein FtsE [K09812]
- EAO27_16290: ABC transporter ATP-binding protein/permease [K24821]
